1236608.7 (emmamglass/PATHGENN): Styrene degradation
Organism: Moraxella catarrhalis BBH18
3 reactions and 4 genes.
The model file names no subsystems; reactions are grouped by the subsystem or pathway that their identifiers have in BiGG, VMH, KEGG or MetaCyc, so a group may be only a fragment of its pathway.
Gene identifiers with a prefix, such as mmai:sS8_2508, appear to be sequence matches in KEGG and can belong to other species.

1. rxn03704, EC 1.13.11.2
   3-Vinylcatechol + O2 => 2-Hydroxy-6-oxoocta-2,4,7-trienoate + H+  (cytosol)
   Genes: mmai:sS8_2508

2. Acrylamidase, EC 3.5.1.4
   Acrylamide + H2O => Acrylate + NH3  (cytosol)
   Genes: lagg:B0E33_10030 or vei:Veis_0353

3. NIT2 (NITRILASE 2), EC 3.5.5.1
   NH3 + PACT => Benzyl cyanide + 2 H2O + H+  (cytosol)
   Genes: amc:MADE_1001325

Genes: mmai:sS8_2508, lagg:B0E33_10030, vei:Veis_0353, amc:MADE_1001325